One subsystem of unknown_taxon_SEED_model (freiburgermsu/CommScores), a genome-scale metabolic model of an organism or community that the file does not name: 8 reactions and 12 genes.
The model file names no subsystems; reactions are grouped by the subsystem or pathway that their identifiers have in BiGG, VMH, KEGG or MetaCyc, so a group may be only a fragment of its pathway.

1. Biotin sulfoxide reductase
   NADPH + H+ + d-biotin d-sulfoxide → H2O + NADP + BIOT  (cytosol)
   Genes: EL_S16_assembly.RAST.CDS.3217 or EL_S16_assembly.RAST.CDS.3217

2. Biotin:CoA ligase (AMP-forming), EC 6.2.1.11, 6.3.4.10, 6.3.4.11
   ATP + BIOT → PPi + Biotinyl-5-AMP  (cytosol)
   Genes: EL_S16_assembly.RAST.CDS.4474

3. Biotinyl-5'-AMP:apo-[carboxylase] ligase (AMP-forming), EC 6.3.4.10, 6.3.4.11, 6.3.4.15
   Biotinyl-5-AMP + Apo-[carboxylase] ⇌ AMP + H+ + Holo-[carboxylase]  (cytosol)
   Genes: EL_S16_assembly.RAST.CDS.4474

4. 6 Carboxyhexanoyl CoA L alanine C carboxyhexanoyltransferase decarboxylating, EC 2.3.1.47
   L-Alanine + H+ + Pimeloyl-CoA → CoA + CO2 + 8-Amino-7-oxononanoate  (cytosol)
   Genes: EL_S16_assembly.RAST.CDS.606 or EL_S16_assembly.RAST.CDS.606_mRNA

5. S-Adenosyl-L-methionine:8-amino-7-oxononanoate aminotransferase, EC 2.6.1.62
   S-Adenosyl-L-methionine + 8-Amino-7-oxononanoate ⇌ 7-8-Diaminononanoate + S-Adenosyl-4-methylthio-2-oxobutanoate  (cytosol)
   Genes: EL_S16_assembly.RAST.CDS.608 or EL_S16_assembly.RAST.CDS.608_mRNA

6. 7,8-Diaminononanoate:carbon-dioxide cyclo-ligase, EC 6.3.3.3
   ATP + CO2 + 7-8-Diaminononanoate → ADP + Phosphate + 3 H+ + Dethiobiotin  (cytosol)
   Genes: EL_S16_assembly.RAST.CDS.334 or EL_S16_assembly.RAST.CDS.334_mRNA or EL_S16_assembly.RAST.CDS.604 or EL_S16_assembly.RAST.CDS.604_mRNA

7. pimelyl acyl carrier protein methyl ester hydrolase, EC 3.1.1.85
   H2O + O-[S-(6-methoxycarbonylhexanoyl)pantetheine-4'-phosphoryl]-L-serine(1-) residue ⇌ Methanol + 7-Hydroxy-7-oxoheptanoyl-[acyl-carrier protein]  (cytosol)
   Genes: EL_S16_assembly.RAST.CDS.3135 or EL_S16_assembly.RAST.CDS.3135_mRNA

8. RXN-11484, EC 2.3.1.47
   L-Alanine + H+ + 7-Hydroxy-7-oxoheptanoyl-[acyl-carrier protein] → CO2 + 8-Amino-7-oxononanoate + ACP  (cytosol)
   Genes: EL_S16_assembly.RAST.CDS.606 or EL_S16_assembly.RAST.CDS.606_mRNA

Genes: EL_S16_assembly.RAST.CDS.4474, EL_S16_assembly.RAST.CDS.608, EL_S16_assembly.RAST.CDS.608_mRNA, EL_S16_assembly.RAST.CDS.334, EL_S16_assembly.RAST.CDS.334_mRNA, EL_S16_assembly.RAST.CDS.604, EL_S16_assembly.RAST.CDS.604_mRNA, EL_S16_assembly.RAST.CDS.3217, EL_S16_assembly.RAST.CDS.606, EL_S16_assembly.RAST.CDS.606_mRNA, EL_S16_assembly.RAST.CDS.3135, EL_S16_assembly.RAST.CDS.3135_mRNA

Subsystem: Biotin metabolism